Cyanoamino acid metabolism in Francisella tularensis subsp. holarctica F92
Subsystem of Path2Models BMID000000142138, a genome-scale metabolic model of Francisella tularensis subsp. holarctica F92. It holds 5 reactions and 7 genes.
The model assigns no subsystems; reactions are grouped by the KEGG pathway of their KEGG reaction, so a group may be only a fragment of its pathway. Arrows are two-way because the pipeline did not curate directions.

1. 5,10-Methylenetetrahydrofolate:glycine hydroxymethyltransferase (MNXR2619_i), EC 2.1.2.1
   (6R)-5,10-methylenetetrahydrofolate + H2O + glycine ⇌ L-serine + (6S)-5,6,7,8-tetrahydrofolate  (intracellular)
   Genes: F92_03855

2. (5-Glutamyl)-peptide:amino-acid 5-glutamyltransferase (MNXR41383_i), EC 2.3.2.2
   H2O + gamma-Glutamyl-beta-cyanoalanine ⇌ H(+) + 3-cyano-L-alaninate + L-glutamate  (intracellular)
   Genes: F92_04210

3. gamma-Glutamyl-beta-aminopropiononitrile amidohydrolase (MNXR59575_i), EC 2.3.2.2
   H2O + gamma-glutamyl-beta-aminopropiononitrile ⇌ β-aminopropionitrile + L-glutamate  (intracellular)
   Genes: F92_04210

4. L-Asparagine amidohydrolase (MNXR842_i), EC 3.5.1.1, 3.5.1.38, 3.5.5.4
   NH4(+) + L-aspartate(1-) ⇌ L-asparagine zwitterion + H2O  (intracellular)
   Genes: F92_04715 or F92_07910 or F92_08650 or F92_08855 or F92_03275

5. L-aspartate:ammonia ligase (AMP-forming) (MNXR844_i), EC 6.3.1.1, 6.3.5.4
   H(+) + diphosphate(3-) + AMP + L-asparagine zwitterion ⇌ NH4(+) + ATP + L-aspartate(1-)  (intracellular)
   Genes: F92_03275 or F92_04715 or F92_07910 or F92_08650 or F92_08855

Genes: F92_04715, F92_07910, F92_08650, F92_08855, F92_03275, F92_03855, F92_04210